AGORA2 Enterococcus faecalis TX0630: Nucleotide sugar metabolism
Organism: Enterococcus faecalis TX0630
5 reactions and 12 genes.

- CDP-3,6-dideoxy-D-glucose <=> CDP-3,6-dideoxy-D-mannose in the cytosol. CDP-3,6-dideoxy-D-glucose 2-epimerase, encoded by HMPREF9511_RS08030 or WP_002393016.1.
- dTTP + D-Glucose 1-phosphate + H+ => dTDP-glucose(2-) + Diphosphate in the cytosol. Glucose-1-Phosphate Thymidylyltransferase (EC 2.7.7.24), encoded by WP_002364387.1 or HMPREF9511_RS12005.
- dTDP-glucose(2-) => dTDP-4-dehydro-6-deoxy-alpha-D-glucose(2-) + H2O in the cytosol. DTDPglucose 4, 6-Dehydratase (EC 4.2.1.46), encoded by WP_002378515.1 or HMPREF9511_RS11915 or HMPREF9511_RS11995 or WP_002378507.1.
- ADP + H+ + alpha-D-Ribose 5-phosphate <=> ADPribose + phosphate in the cytosol. ADP:D-ribose-5-phosphate adenylyltransferase, encoded by WP_002360556.1 or HMPREF9511_RS15575.
- ATP + alpha-D-Ribose 5-phosphate <=> ADP + H+ + D-Ribose 1,5-bisphosphate in the cytosol. ATP:D-ribose-5-phosphate 1-phosphotransferase, encoded by WP_002356618.1 or HMPREF9511_RS07165.